Reactions with no subsystem in Aeromonas veronii (strain B565) (part 1 of 6)
Subsystem of Path2Models BMID000000140657, a genome-scale metabolic model of Aeromonas veronii (strain B565). It holds 916 reactions and 599 genes.

1. R07462 (MNXR17316_i), EC 2.7.7.73
   C15814 <-> C15815  (intracellular)
   Genes: B565_3623
   KEGG R07462

2. R07465 (MNXR17319_i)
   2-iminoacetate + C15815 + L-tyrosine zwitterion <-> 4-methyl-5-(2-phosphonatooxyethyl)thiazole(2-)  (intracellular)
   Genes: B565_3621
   KEGG R07465

3. R07464 (MNXR17318_i)
   4-methyl-5-(2-phosphonatooxyethyl)thiazole(2-) <-> C15815 + 1-deoxy-D-xylulose 5-phosphate(2-) + L-tyrosine zwitterion  (intracellular)
   Genes: B565_3621 or B565_3620
   KEGG R07464

4. MNXR24802_i, EC 2.8.1.10
   2-iminoacetate + 1-deoxy-D-xylulose 5-phosphate(2-) + a thiocarboxy-adenylated-[ThiS-Protein] <-> a ThiS sulfur-carrier protein + 2 H2O + (R,Z)- 2-(2-carboxy-4-methylthiazol-5(2H)-ylidene)ethyl phosphate  (intracellular)
   Genes: MetaCyc_GHKF_3735_MONOMER

5. MNXR24017_i, EC 2.7.7.73
   diphosphate(3-) + a carboxy-adenylated-[ThiS sulfur-carrier protein] <-> a ThiS sulfur-carrier protein + ATP  (intracellular)

6. MNXR62641_i, EC 2.5.1.3
   2 H(+) + 2-Methyl-4-amino-5-hydroxymethylpyrimidine diphosphate + (R,Z)- 2-(2-carboxy-4-methylthiazol-5(2H)-ylidene)ethyl phosphate <-> diphosphate(3-) + CO(2) + thiamine(1+) monophosphate(2-)  (intracellular)
   Genes: MetaCyc_GHKF_3738_MONOMER

7. pyruvate:NAD+ 2-oxidoreductase (CoA-acetylating) (MNXR4132_i), EC 1.2.1.-, 1.2.1.51, 1.2.4.1, 1.8.1.4, 2.3.1.12
   CoA + pyruvate + NAD(+) <-> NADH(2-) + CO(2) + acetyl-CoA(4-)  (intracellular)
   Genes: B565_0364 or B565_0365 or B565_0366 or B565_1142 or B565_1647 or B565_2620 or B565_2629 or B565_2630 or B565_2631 or MetaCyc_GHKF_380_MONOMER
   KEGG R00209

8. Acetyl-CoA:carbon-dioxide ligase (ADP-forming) (MNXR48676_i), EC 6.4.1.2
   acetyl-CoA(4-) + Carboxybiotin-carboxyl-carrier protein <-> malonyl-CoA(5-) + Holo-[carboxylase]  (intracellular)
   Genes: B565_1562 or B565_3039 or B565_3239 or B565_3240
   KEGG R04386

9. biotin-carboxyl-carrier-protein:carbon-dioxide ligase (ADP-forming) (MNXR48675_i), EC 6.3.4.14
   ATP + bicarbonate + Holo-[carboxylase] <-> Carboxybiotin-carboxyl-carrier protein + ADP + phosphate  (intracellular)
   Genes: B565_3240 or B565_1562 or B565_3039 or B565_3239
   KEGG R04385

10. MNXR23691_i, EC 2.3.1.84
   CoA + geranyl acetate <-> acetyl-CoA(4-) + geraniol  (intracellular)
   Genes: MetaCyc_GHKF_856_MONOMER

11. MNXR22089_i, EC 2.3.1.84
   CoA + butyl acetate <-> acetyl-CoA(4-) + butan-1-ol  (intracellular)
   Genes: MetaCyc_GHKF_856_MONOMER

12. MNXR62719_i, EC 2.3.1.84
   acetyl-CoA(4-) + 4-hydroxycinnamyl alcohol <-> coumaryl acetate + CoA  (intracellular)
   Genes: MetaCyc_GHKF_856_MONOMER

13. MNXR63950_i, EC 2.3.1.16, 2.3.1.n11
   CoA + 3-oxo-5,6-dehydrosuberyl-CoA <-> acetyl-CoA(4-) + 2,3-dehydroadipyl-CoA  (intracellular)
   Genes: MetaCyc_GHKF_4072_MONOMER

14. MNXR63951_i, EC 4.2.1.17
   H2O + 2,3-dehydroadipyl-CoA <-> 3-hydroxyadipyl-CoA  (intracellular)
   Genes: MetaCyc_GHKF_604_MONOMER or MetaCyc_GHKF_2254_MONOMER or MetaCyc_GHKF_2255_MONOMER or MetaCyc_GHKF_2259_MONOMER or MetaCyc_GHKF_2281_MONOMER

15. MNXR55229_i
   3 H(+) + acetyl-CoA(4-) + 3-hydroxyadipyl-CoA <-> CoA + 2-[(1R,6S)-1,6-dihydroxycyclohexa-2,4-dien-1-yl]acetyl-coA + 2 H2O  (intracellular)
   Genes: MetaCyc_GHKF_604_MONOMER or MetaCyc_GHKF_2254_MONOMER or MetaCyc_GHKF_2259_MONOMER or MetaCyc_GHKF_2281_MONOMER

16. MNXR63213_i, EC 2.3.1.174
   CoA + 3-oxoadipyl-CoA(5-) <-> acetyl-CoA(4-) + succinyl-CoA  (intracellular)
   Genes: MetaCyc_GHKF_4072_MONOMER

17. MNXR64187_i, EC 6.2.1.5
   ADP + phosphate + succinyl-CoA <-> CoA + succinate(2-) + ATP  (intracellular)
   Genes: MetaCyc_GHKF_869_MONOMER or MetaCyc_GHKF_1738_MONOMER or MetaCyc_GHKF_1739_MONOMER

18. succinate:acceptor oxidoreductase (MNXR56677_i), EC 1.3.99.1
   AH2 + fumarate(2-) <-> succinate(2-) + an oxidized electron acceptor  (intracellular)
   Genes: B565_0948 or B565_0949 or B565_0950 or B565_0951 or B565_1671 or B565_1672 or B565_1673 or B565_1674 or MetaCyc_GHKF_2787_MONOMER or MetaCyc_GHKF_3098_MONOMER
   KEGG R00412

19. MNXR58323_i, EC 1.14.19.-, 1.14.19.6
   2 H2O + linoleate + an oxidized electron acceptor <-> AH2 + oleate + dioxygen  (intracellular)
   Genes: MetaCyc_GHKF_3828_MONOMER

20. D-amino-acid:(acceptor) oxidoreductase (deaminating) (MNXR60369_i), EC 1.4.99.1
   H2O + a D-amino acid + an oxidized electron acceptor <-> H(+) + NH4(+) + AH2 + a 2-oxocarboxylate  (intracellular)
   Genes: MetaCyc_GHKF_2167_MONOMER
   KEGG R07166

21. MNXR57578_i, EC 4.1.99.19
   2 H(+) + 2-iminoacetate + 5'-deoxyadenosine + L-methionine zwitterion + 4-methylphenol + an oxidized electron acceptor <-> S-adenosyl-L-methionine + AH2 + L-tyrosine zwitterion  (intracellular)
   Genes: MetaCyc_GHKF_3734_MONOMER

22. donor:hydrogen-peroxide oxidoreductase (MNXR59494_i), EC 1.11.1.16, 1.11.1.21, 1.11.1.7
   2 H2O + an oxidized electron acceptor <-> hydrogen peroxide + AH2  (intracellular)
   Genes: MetaCyc_GHKF_257_MONOMER or MetaCyc_GHKF_268_MONOMER
   KEGG R03532

23. ammonia:acceptor oxidoreductase (MNXR56715_i), EC 1.7.99.1
   AH2 + hydroxylamine <-> NH4(+) + H2O + an oxidized electron acceptor  (intracellular)
   Genes: MetaCyc_GHKF_709_MONOMER
   KEGG R00284

24. MNXR63676_i
   AH2 + benzoylsuccinyl-CoA <-> 2-carboxymethyl-3-hydroxyphenylpropionyl-CoA + an oxidized electron acceptor  (intracellular)
   Genes: MetaCyc_GHKF_4071_MONOMER

25. MNXR62255_i
   2 H(+) + ascorbate + an oxidized electron acceptor <-> AH2 + Ascorbate radical  (intracellular)

26. MNXR63289_i
   H(+) + 2-acetyllactate + an oxidized electron acceptor <-> CO(2) + butane-2,3-dione + AH2  (intracellular)

27. NADH:acceptor oxidoreductase (MNXR56309_i), EC 1.6.99.3, 1.6.99.5
   H(+) + NADH(2-) + an oxidized electron acceptor <-> AH2 + NAD(+)  (intracellular)
   Genes: MetaCyc_GHKF_1499_MONOMER or MetaCyc_GHKF_2427_MONOMER or MetaCyc_GHKF_2428_MONOMER or MetaCyc_GHKF_2432_MONOMER or MetaCyc_GHKF_2436_MONOMER or MetaCyc_GHKF_2424_MONOMER or MetaCyc_GHKF_2425_MONOMER or MetaCyc_GHKF_2429_MONOMER or MetaCyc_GHKF_2430_MONOMER or MetaCyc_GHKF_2431_MONOMER or MetaCyc_GHKF_2433_MONOMER
   KEGG R00281

28. formate:acceptor oxidoreductase (MNXR57340_i), EC 1.1.99.33
   H(+) + formate + an oxidized electron acceptor <-> CO(2) + AH2  (intracellular)
   Genes: MetaCyc_GHKF_1129_MONOMER or MetaCyc_GHKF_1130_MONOMER or MetaCyc_GHKF_1131_MONOMER
   KEGG R09481

29. MNXR62777_i, EC 1.3.99.-
   H(+) + AH2 + N-methylmyosmine <-> (S)-nicotine + an oxidized electron acceptor  (intracellular)

30. MNXR62780_i
   H2O + an oxidized electron acceptor + 4-oxo-4-(pyridin-3-yl)butanoate <-> AH2 + 4-(6-hydroxypyridin-3-yl)-4-oxobutanoate  (intracellular)

31. MNXR62003_i, EC 1.1.99.13
   AH2 + 3'-ketolactose <-> an oxidized electron acceptor + alpha-lactose  (intracellular)

32. MNXR58298_i, EC 1.2.99.2
   H2O + carbon monoxide + an oxidized electron acceptor <-> CO(2) + AH2  (intracellular)
   Genes: MetaCyc_GHKF_1935_MONOMER

33. MNXR62680_i, EC 1.3.99.-
   AH2 + (2E)-3-[(3aS,4S,5R,7aS)-5-hydroxy-7a-methyl-1-oxo-octahydro-1H-inden-4-yl]prop-2-enoyl-CoA <-> 5-hydroxy-3-[(3aS,4S,5R,7aS)-7a-methyl-1,5-dioxo-octahydro-1H-inden-4-yl]propanoyl-CoA + an oxidized electron acceptor  (intracellular)

34. MNXR22342_i, EC 1.1.1.145
   H(+) + NADPH + 3-[(3aS,4S,7aS)-7a-methyl-1,5-dioxo-octahydro-1H-inden-4-yl]propanoyl-CoA <-> 5-hydroxy-3-[(3aS,4S,5R,7aS)-7a-methyl-1,5-dioxo-octahydro-1H-inden-4-yl]propanoyl-CoA + NADP(+)  (intracellular)

35. MNXR22677_i
   H(+) + N-acetyl-L-2-aminoadipate 6-phosphate + NADPH <-> N-acetyl-L-2-aminoadipate semialdehyde + NADP(+) + phosphate  (intracellular)
   Genes: MetaCyc_GHKF_408_MONOMER

36. 5,6,7,8-Tetrahydrobiopterin:NADP+ oxidoreductase (MNXR7653_i), EC 1.5.1.33
   5,6,7,8-tetrahydrobiopterin + 2 NADP(+) <-> 2 H(+) + biopterin + 2 NADPH  (intracellular)
   Genes: MetaCyc_GHKF_3883_MONOMER
   KEGG R01812

37. MNXR62701_i
   H(+) + NADPH + selenodiglutathione(2-) <-> H(+) + NADP(+) + glutathione + glutathioselenol(1-)  (intracellular)

38. MNXR62703_i
   H(+) + NADPH + glutathioselenol(1-) <-> NADP(+) + glutathione + hydrogen selenide  (intracellular)

39. MNXR62674_i, EC 1.8.4.9
   3 H(+) + selenous acid + AMP + glutathione disulfide(2-) <-> 2 H(+) + adenosine 5'-phosphoselenate + 2 glutathione  (intracellular)

40. MNXR63158_i, EC 2.5.1.18
   glutathione + 4-hydroxynon-2-enal <-> 4-hydroxy-2-nonenal-glutathione conjugate  (intracellular)
   Genes: MetaCyc_GHKF_253_MONOMER or MetaCyc_GHKF_1203_MONOMER or MetaCyc_GHKF_1528_MONOMER or MetaCyc_GHKF_3080_MONOMER

41. MNXR63159_i, EC 3.4.19.9
   H2O + 4-hydroxy-2-nonenal-glutathione conjugate <-> L-glutamate + 4-hydroxy-2-nonenal-[Cys-Gly] conjugate  (intracellular)

42. MNXR63160_i, EC 3.4.11.2
   H2O + 4-hydroxy-2-nonenal-[Cys-Gly] conjugate <-> glycine + 4-hydroxy-2-nonenal-[L-Cys] conjugate  (intracellular)
   Genes: MetaCyc_GHKF_2026_MONOMER

43. MNXR22261_i, EC 1.4.3.19
   H(+) + 2-iminoacetate + hydrogen peroxide <-> glycine + dioxygen  (intracellular)
   Genes: MetaCyc_GHKF_980_MONOMER or MetaCyc_GHKF_1741_MONOMER

44. glycine:NAD+ oxidoreductase (deaminating) (MNXR7278_i), EC 1.4.1.1, 1.4.1.10
   H2O + glycine + NAD(+) <-> H(+) + NADH(2-) + NH4(+) + glyoxylate  (intracellular)
   Genes: MetaCyc_GHKF_1536_MONOMER
   KEGG R00365

45. MNXR62931_i, EC 1.4.3.19
   H(+) + 2-iminoacetate + H2O <-> NH4(+) + glyoxylate  (intracellular)

46. sarcosine:oxygen oxidoreductase (deaminating) (MNXR8029_i), EC 1.4.3.19
   H2O + sarcosine + dioxygen <-> hydrogen peroxide + methylammonium + glyoxylate  (intracellular)
   Genes: MetaCyc_GHKF_980_MONOMER or MetaCyc_GHKF_1741_MONOMER
   KEGG R05862

47. N-ethylglycine:oxygen oxidoreductase (deaminating) (MNXR8030_i), EC 1.4.3.19
   H2O + N-ethylglycine zwitterion + dioxygen <-> hydrogen peroxide + glyoxylate + ethylamine  (intracellular)
   Genes: MetaCyc_GHKF_980_MONOMER or MetaCyc_GHKF_1741_MONOMER
   KEGG R05863

48. RXN-13990
   L-4-hydroxy-2-keto-glutarate: C5H4O6 <-> glyoxylate + pyruvate  (intracellular)

49. MNXR22522_i
   2 H2O + acetyl-CoA(4-) <-> 5 H(+) + CoA + glyoxylate  (intracellular)

50. MNXR3074_i, EC 4.1.3.1
   D-threo-isocitrate(3-) <-> succinate(2-) + glyoxylate  (intracellular)
   Genes: MetaCyc_GHKF_2664_MONOMER

51. R02508 (MNXR15065_i), EC 2.5.1.48
   H(+) + succinate(2-) + cystathionine <-> L-cysteine zwitterion + O-succinyl-L-homoserinate(1-)  (intracellular)
   Genes: B565_3569
   KEGG R02508

52. O3-acetyl-L-serine:thiosulfate 2-amino-2-carboxyethyltransferase (reducing, L-cysteine-forming) (MNXR15807_i), EC 2.5.1.47, 2.5.1.49, 4.2.99.8
   H(+) + thioredoxin + trioxidosulfanidosulfate(1-) + O-acetyl-L-serine zwitterion <-> thioredoxin disulfide + acetate + L-cysteine zwitterion + HSO(3)(-)  (intracellular)
   Genes: B565_2882 or B565_0240
   KEGG R04859

53. citrate oxaloacetate-lyase (forming acetate from the pro-S carboxymethyl group of citrate) (MNXR1171_i), EC 4.1.3.6
   citrate <-> acetate + oxaloacetate  (intracellular)
   Genes: B565_1670
   KEGG R00362

54. MNXR20754_i, EC 4.99.1.2
   H(+) + phenylmercury acetate <-> Hg(2+) + benzene + acetate  (intracellular)

55. O-acetyl-L-homoserine:methanethiol 3-amino-3-carboxypropyltransferase (MNXR585_i), EC 2.5.1.49, 4.2.99.10
   H(+) + acetate + L-methionine zwitterion <-> methanethiol + O-acetyl-L-homoserine zwitterion  (intracellular)
   Genes: MetaCyc_GHKF_254_MONOMER
   KEGG R00651

56. RXN-14007
   1-methylthio-xylulose 5-phosphate: C6H11O7PS + 2 H(+) <-> 1-deoxy-D-xylulose 5-phosphate(2-) + methanethiol  (intracellular)

57. O3-Acetyl-L-serine acetate-lyase (adding hydrogen sulfide) (MNXR15376_i), EC 2.5.1.47
   2 H(+) + acetate + L-selenocysteine zwitterion <-> H(+) + O-acetyl-L-serine zwitterion + hydrogen selenide  (intracellular)
   Genes: MetaCyc_GHKF_2969_MONOMER
   KEGG R03601

58. Hg:NADP+ oxidoreductase (MNXR7463_i), EC 1.16.1.1
   H(+) + mercury(0) + NADP(+) <-> Hg(2+) + NADPH  (intracellular)
   Genes: MetaCyc_GHKF_2736_MONOMER
   KEGG R02807

59. MNXR52452_i, EC 1.1.5.4
   a menaquinol + oxaloacetate <-> a menaquinone + (S)-malate  (intracellular)

60. MNXR52433_i, EC 1.7.2.3
   H2O + trimethylamine + a menaquinone <-> H(+) + a menaquinol + trimethylamine N-oxide  (intracellular)
   Genes: MetaCyc_GHKF_3322_MONOMER or MetaCyc_GHKF_3323_MONOMER

61. MNXR63934_i, EC 1.3.5.3
   protoporphyrinogen(2-) + 3 a menaquinone <-> 3 a menaquinol + Protoporphyrin  (intracellular)
   Genes: MetaCyc_GHKF_4066_MONOMER

62. MNXR52426_i, EC 1.7.5.1
   2 H(+) + nitrite + H2O + a menaquinone <-> 2 H(+) + nitrate + a menaquinol  (intracellular)
   Genes: MetaCyc_GHKF_1264_MONOMER

63. MNXR52112_i, EC 1.3.5.4
   succinate(2-) + a menaquinone <-> a menaquinol + fumarate(2-)  (intracellular)
   Genes: MetaCyc_GHKF_990_MONOMER or MetaCyc_GHKF_991_MONOMER

64. MNXR63898_i, EC 1.12.99.6
   2 H(+) + H2 + a menaquinone <-> 2 H(+) + a menaquinol  (intracellular)
   Genes: MetaCyc_GHKF_2217_MONOMER or MetaCyc_GHKF_2219_MONOMER or MetaCyc_GHKF_2220_MONOMER

65. MNXR55084_i, EC 1.4.3.-, 1.4.3.16
   H(+) + succinate(2-) + Iminoaspartate <-> L-aspartate(1-) + fumarate(2-)  (intracellular)
   Genes: MetaCyc_GHKF_806_MONOMER

66. MNXR20784_i, EC 6.3.4.5
   H(+) + canavaninosuccinate + diphosphate(3-) + AMP <-> O-ureidohomoserine + ATP + L-aspartate(1-)  (intracellular)
   Genes: MetaCyc_GHKF_405_MONOMER

67. MNXR23556_i, EC 2.1.3.-
   carbamoyl phosphate(2-) + L-canaline <-> O-ureidohomoserine + phosphate  (intracellular)
   Genes: MetaCyc_GHKF_406_MONOMER or MetaCyc_GHKF_1917_MONOMER

68. MNXR36924_i, EC 3.4.13.21
   an L-amino acid + L-aspartate(1-) <-> a dipetide with aspartate at N-terminal + H2O  (intracellular)
   Genes: MetaCyc_GHKF_487_MONOMER or MetaCyc_GHKF_868_MONOMER or MetaCyc_GHKF_1579_MONOMER

69. MNXR20684_i
   H(+) + 2 H2O + hydrogen peroxide + quinolinate(2-) + phosphate <-> dioxygen + L-aspartate(1-) + glycerone phosphate  (intracellular)
   Genes: MetaCyc_GHKF_657_MONOMER

70. MNXR21689_i
   fluoroacetaldehyde + glycerone phosphate <-> 5-fluoro-5-deoxy-d-ribulose-1-phosphate  (intracellular)

71. MNXR21688_i, EC 5.3.1.-
   5-fluoro-5-deoxy-D-ribose-1-phosphate <-> 5-fluoro-5-deoxy-d-ribulose-1-phosphate  (intracellular)

72. MNXR63900_i, EC 1.1.5.3
   L-glutamine residue + sn-glycerol 3-phosphate(2-) <-> an ubiquinol + glycerone phosphate  (intracellular)
   Genes: MetaCyc_GHKF_179_MONOMER or MetaCyc_GHKF_1759_MONOMER or MetaCyc_GHKF_1760_MONOMER or MetaCyc_GHKF_1761_MONOMER or MetaCyc_GHKF_2584_MONOMER

73. MNXR61449_i, EC 1.10.2.2
   2 a reduced c-type cytochrome + L-glutamine residue <-> an ubiquinol + 2 ferricytochrome c  (intracellular)
   Genes: MetaCyc_GHKF_340_MONOMER or MetaCyc_GHKF_342_MONOMER

74. MNXR62045_i, EC 1.6.5.3
   5 H(+) + NADH(2-) + L-glutamine residue <-> 4 H(+) + an ubiquinol + NAD(+)  (intracellular)
   Genes: MetaCyc_GHKF_1499_MONOMER or MetaCyc_GHKF_2427_MONOMER or MetaCyc_GHKF_2428_MONOMER or MetaCyc_GHKF_2432_MONOMER or MetaCyc_GHKF_2434_MONOMER or MetaCyc_GHKF_2435_MONOMER or MetaCyc_GHKF_2436_MONOMER or MetaCyc_GHKF_2622_MONOMER

75. MNXR63906_i, EC 1.10.3.-
   4 H(+) + 2 H2O + 2 L-glutamine residue <-> 4 H(+) + 2 an ubiquinol + dioxygen  (intracellular)
   Genes: MetaCyc_GHKF_625_MONOMER or MetaCyc_GHKF_626_MONOMER or MetaCyc_GHKF_2604_MONOMER or MetaCyc_GHKF_2605_MONOMER

76. MNXR62587_i, EC 1.10.3.10, 1.10.3.11
   5 H(+) + 2 H2O + 2 L-glutamine residue <-> 5 H(+) + 2 an ubiquinol + dioxygen  (intracellular)
   Genes: MetaCyc_GHKF_625_MONOMER or MetaCyc_GHKF_626_MONOMER or MetaCyc_GHKF_2604_MONOMER or MetaCyc_GHKF_2605_MONOMER

77. MNXR64189_i, EC 1.3.5.1
   succinate(2-) + L-glutamine residue <-> an ubiquinol + fumarate(2-)  (intracellular)
   Genes: MetaCyc_GHKF_1732_MONOMER or MetaCyc_GHKF_1734_MONOMER or MetaCyc_GHKF_1735_MONOMER or MetaCyc_GHKF_2787_MONOMER or MetaCyc_GHKF_3098_MONOMER

78. MNXR63948_i, EC 1.3.5.2, 1.3.99.11
   (S)-dihydroorotate + L-glutamine residue <-> an ubiquinol + orotate  (intracellular)
   Genes: MetaCyc_GHKF_2029_MONOMER

79. MNXR63912_i, EC 1.6.5.3, 1.6.5.9
   H(+) + NADH(2-) + L-glutamine residue <-> an ubiquinol + NAD(+)  (intracellular)
   Genes: MetaCyc_GHKF_1499_MONOMER or MetaCyc_GHKF_2427_MONOMER or MetaCyc_GHKF_2428_MONOMER or MetaCyc_GHKF_2432_MONOMER or MetaCyc_GHKF_2436_MONOMER

80. MNXR61470_i, EC 1.5.5.1
   a reduced electron-transfer flavoprotein + L-glutamine residue <-> an ubiquinol + an oxidized electron-transfer flavoprotein  (intracellular)
   Genes: MetaCyc_GHKF_2331_MONOMER

81. MNXR63940_i, EC 1.7.99.4
   nitrite + H2O + L-glutamine residue <-> an ubiquinol + nitrate  (intracellular)
   Genes: MetaCyc_GHKF_1264_MONOMER

82. MNXR62271_i, EC 1.1.5.5
   ethanol + L-glutamine residue <-> an ubiquinol + acetaldehyde  (intracellular)
   Genes: MetaCyc_GHKF_1408_MONOMER or MetaCyc_GHKF_3900_MONOMER

83. MNXR19333_i, EC 1.13.12.16
   nitroethane + dioxygen <-> nitrite + acetaldehyde + MNXM9214_i  (intracellular)
   Genes: MetaCyc_GHKF_770_MONOMER

84. fluoroacetaldehyde:L-threonine aldehydetransferase (MNXR8202_i), EC 2.2.1.8
   4-fluoro-L-threonine zwitterion + acetaldehyde <-> L-threonine zwitterion + fluoroacetaldehyde  (intracellular)
   KEGG R07247

85. fluoroacetaldehyde:NAD+ oxidoreductase (MNXR8037_i), EC 1.2.1.69
   H2O + fluoroacetaldehyde + NAD(+) <-> 2 H(+) + NADH(2-) + fluoroacetate  (intracellular)
   KEGG R07156

86. 2-Propyn-1-al:NAD+ oxidoreductase (MNXR15207_i), EC 1.2.1.3
   H2O + prop-2-ynal + NAD(+) <-> 2 H(+) + NADH(2-) + propynoate  (intracellular)
   Genes: B565_2959
   KEGG R02940

87. 2-Oxoglutarate dehydrogenase complex (MNXR595_i), EC 1.2.1.52, 1.2.4.2, 1.8.1.4, 2.3.1.61
   CoA + 2-oxoglutarate + NAD(+) <-> NADH(2-) + CO(2) + succinyl-CoA(5-)  (intracellular)
   Genes: B565_0366 or B565_1675 or B565_1676
   KEGG R08549

88. 2-oxoglutarate:[dihydrolipoyllysine-residue succinyltransferase]-lipoyllysine 2-oxidoreductase (decarboxylating, acceptor-succinylating) (MNXR48458_i), EC 1.2.4.2
   2 H(+) + 2-oxoglutarate + Enzyme N6-(lipoyl)lysine <-> CO(2) + [Dihydrolipoyllysine-residue succinyltransferase] S-succinyldihydrolipoyllysine  (intracellular)
   Genes: B565_0366 or B565_1675 or B565_1676
   KEGG R01700

89. R09094 (MNXR55423_i)
   H(+) + formate <-> CO(2) + H2  (intracellular)
   Genes: B565_1077 or B565_1078 or B565_1079 or B565_1186 or MetaCyc_GHKF_2195_MONOMER or MetaCyc_GHKF_2197_MONOMER
   KEGG R09094

90. RXN-13158.c (MNXR5662_i), EC 1.1.1.85
   NAD(+) + (2R,3S)-3-isopropylmalate(2-) <-> NADH(2-) + CO(2) + 4-methyl-2-oxopentanoate  (intracellular)
   Genes: B565_3376 or MetaCyc_GHKF_3470_MONOMER
   KEGG R10052

91. MNXR61998_i, EC 1.2.4.4
   H(+) + 4-methyl-2-oxopentanoate + an [apo BCAA dehydrogenase E2 protein] N6-lipoyl-L-lysine <-> a [apo BCAA dehydrogenase E2 protein] N6-S-[3-methylbutanoyl]dihydrolipoyl-L-lysine + CO(2)  (intracellular)

92. MNXR61993_i, EC 2.3.1.168
   a [apo BCAA dehydrogenase E2 protein] N6-S-[3-methylbutanoyl]dihydrolipoyl-L-lysine + CoA <-> an [apo BCAA dehydrogenase E2 protein] N6-dihydrolipoyl-L-lysine + isovaleryl-CoA  (intracellular)

93. MNXR37192_i, EC 2.3.1.168
   2-methylbutanoyl-CoA + an [apo BCAA dehydrogenase E2 protein] N6-dihydrolipoyl-L-lysine <-> [lipoamide acyltransferase] N6-S-[2-methylbutanoyl]dihydrolipoyl-L-lysine + CoA  (intracellular)

94. MNXR20554_i, EC 1.2.4.4
   (S)-3-methyl-2-oxovalerate + an [apo BCAA dehydrogenase E2 protein] N6-lipoyl-L-lysine <-> [lipoamide acyltransferase] N6-S-[2-methylbutanoyl]dihydrolipoyl-L-lysine + CO(2)  (intracellular)

95. MNXR19607_i, EC 1.2.4.2
   2 H(+) + a [2-oxoglutarate dehydrogenase E2 protein] N6-lipoyl-L-lysine + 2-oxoglutarate <-> a [2-oxoglutarate dehydrogenase E2 protein] N6-S-succinyldihydrolipoyl-L-lysine + CO(2)  (intracellular)
   Genes: MetaCyc_GHKF_1736_MONOMER

96. MNXR63852_i, EC 2.3.1.61
   H(+) + a [2-oxoglutarate dehydrogenase E2 protein] N6-dihydrolipoyl-L-lysine + succinyl-CoA <-> CoA + a [2-oxoglutarate dehydrogenase E2 protein] N6-S-succinyldihydrolipoyl-L-lysine  (intracellular)

97. MNXR62640_i, EC 2.5.1.3
   2 H(+) + 2-Methyl-4-amino-5-hydroxymethylpyrimidine diphosphate + 2-(2-carboxy-4-methylthiazol-5-yl)ethyl phosphate <-> diphosphate(3-) + CO(2) + thiamine(1+) monophosphate(2-)  (intracellular)

98. (S)-3-methyl-2-oxopentanoate:NAD+ 2-oxidoreductase (CoA-methylbutanoylating) (MNXR32040_i), EC 1.2.1.-, 1.2.1.25
   CoA + (S)-3-methyl-2-oxovalerate + NAD(+) <-> NADH(2-) + CO(2) + 2-methylbutanoyl-CoA  (intracellular)
   Genes: MetaCyc_GHKF_381_MONOMER
   KEGG R03171

99. MNXR36760_i, EC 1.3.8.5
   an oxidized electron-transfer flavoprotein + 2-methylbutanoyl-CoA <-> a reduced electron-transfer flavoprotein + 2-methylbut-2-enoyl-CoA  (intracellular)

100. MNXR63858_i, EC 1.3.8.4
   an oxidized electron-transfer flavoprotein + isovaleryl-CoA <-> a reduced electron-transfer flavoprotein + 3-methylcrotonyl-CoA  (intracellular)
   Genes: MetaCyc_GHKF_2257_MONOMER

101. MNXR63112_i, EC 1.3.8.7
   an oxidized electron-transfer flavoprotein + decanoyl-CoA <-> a reduced electron-transfer flavoprotein + trans-dec-2-enoyl-CoA  (intracellular)
   Genes: MetaCyc_GHKF_2256_MONOMER

102. MNXR62459_i, EC 1.3.8.7
   an oxidized electron-transfer flavoprotein + a medium-chain 2,3,4-saturated fatty acyl CoA <-> a reduced electron-transfer flavoprotein + a medium-chain trans-2,3-dehydroacyl-CoA  (intracellular)
   Genes: MetaCyc_GHKF_2256_MONOMER

103. MNXR61857_i, EC 1.3.8.-
   an oxidized electron-transfer flavoprotein + a 2,3,4-saturated fatty acyl CoA <-> a reduced electron-transfer flavoprotein + a trans-2-enoyl-CoA  (intracellular)
   Genes: MetaCyc_GHKF_2256_MONOMER

104. MNXR20333_i, EC 4.2.1.17, 4.2.1.74
   H2O + a trans-2-enoyl-CoA <-> a (3S)-3-hydroxyacyl-CoA  (intracellular)
   Genes: MetaCyc_GHKF_604_MONOMER or MetaCyc_GHKF_2254_MONOMER or MetaCyc_GHKF_2255_MONOMER or MetaCyc_GHKF_2259_MONOMER or MetaCyc_GHKF_2281_MONOMER

105. MNXR61444_i, EC 1.1.1.211, 1.1.1.35
   H(+) + NADH(2-) + 3-oxo-fatty acyl-CoA(4-) <-> a (3S)-3-hydroxyacyl-CoA + NAD(+)  (intracellular)
   Genes: MetaCyc_GHKF_4071_MONOMER

106. MNXR20609_i, EC 5.1.2.3
   a (3R)-3-hydroxyacyl-CoA <-> a (3S)-3-hydroxyacyl-CoA  (intracellular)
   Genes: MetaCyc_GHKF_4071_MONOMER

107. L-Histidinol:NAD+ oxidoreductase (MNXR2968_i), EC 1.1.1.23
   3 H(+) + 2 NADH(2-) + L-histidine zwitterion <-> L-histidinol(1+) + H2O + 2 NAD(+)  (intracellular)
   Genes: B565_1880 or MetaCyc_GHKF_1950_MONOMER
   KEGG R01158

108. RXN-13854
   NH4(+) + 2 H2O + 3 NAD(+) <-> nitrite + 3 NADH(2-) + 4 H(+)  (intracellular)
   Genes: MetaCyc_GHKF_1757_MONOMER

109. MNXR26379_i, EC 1.17.1.4
   2 H(+) + NADH(2-) + urate <-> 9H-xanthine + H2O + NAD(+)  (intracellular)
   Genes: MetaCyc_GHKF_1933_MONOMER

110. NADH:trimethylamine-N-oxide oxidoreductase (MNXR7315_i), EC 1.6.6.9, 1.7.2.3
   H2O + trimethylamine + NAD(+) <-> 2 H(+) + NADH(2-) + trimethylamine N-oxide  (intracellular)
   Genes: MetaCyc_GHKF_3322_MONOMER or MetaCyc_GHKF_3323_MONOMER
   KEGG R02559

111. R04049 (MNXR1516_i), EC 1.1.1.125
   H(+) + NADH(2-) + 3-dehydro-2-deoxy-D-gluconate <-> 2-deoxy-D-gluconate + NAD(+)  (intracellular)
   Genes: MetaCyc_GHKF_2182_MONOMER
   KEGG R04049

112. MNXR61473_i, EC 1.8.1.4
   H(+) + NADH(2-) + a [lipoyl-carrier protein] N6-lipoyl-L-lysine <-> a [lipoyl-carrier protein] N6-dihydrolipoyl-L-lysine + NAD(+)  (intracellular)
   Genes: MetaCyc_GHKF_381_MONOMER

113. MNXR61443_i, EC 1.1.1.178
   H(+) + NADH(2-) + 2-methylacetoacetyl-CoA(4-) <-> 2-methyl-3-hydroxybutyryl-CoA + NAD(+)  (intracellular)
   Genes: MetaCyc_GHKF_2252_MONOMER

114. MNXR64201_i, EC 4.2.1.17
   H2O + 2-methylbut-2-enoyl-CoA <-> 2-methyl-3-hydroxybutyryl-CoA  (intracellular)
   Genes: MetaCyc_GHKF_604_MONOMER or MetaCyc_GHKF_2254_MONOMER or MetaCyc_GHKF_2255_MONOMER or MetaCyc_GHKF_2259_MONOMER or MetaCyc_GHKF_2281_MONOMER

115. Dihydrolipoamide:NAD+ oxidoreductase (MNXR55548_i), EC 1.8.1.4
   H(+) + NADH(2-) + lipoamide <-> (R)-dihydrolipoamide + NAD(+)  (intracellular)
   Genes: MetaCyc_GHKF_381_MONOMER
   KEGG R01698

116. MNXR22917_i, EC 1.8.1.4
   H(+) + NADH(2-) + a [2-oxoglutarate dehydrogenase E2 protein] N6-lipoyl-L-lysine <-> a [2-oxoglutarate dehydrogenase E2 protein] N6-dihydrolipoyl-L-lysine + NAD(+)  (intracellular)

117. MNXR24110_i, EC 1.8.1.4
   H(+) + NADH(2-) + a [pyruvate dehydrogenase E2 protein] N6-lipoyl-L-lysine <-> a [pyruvate dehydrogenase E2 protein] N6-dihydrolipoyl-L-lysine + NAD(+)  (intracellular)

118. MNXR24111_i, EC 2.3.1.12
   CoA + a [pyruvate dehydrogenase E2 protein] N6-S-acetyldihydrolipoyl-L-lysine <-> a [pyruvate dehydrogenase E2 protein] N6-dihydrolipoyl-L-lysine + acetyl-CoA(4-)  (intracellular)

119. MNXR23733_i, EC 2.3.1.84
   CoA + coniferyl acetate <-> acetyl-CoA(4-) + coniferol  (intracellular)
   Genes: MetaCyc_GHKF_856_MONOMER

120. MNXR22773_i, EC 2.3.1.84
   CoA + benzyl acetate <-> acetyl-CoA(4-) + benzyl alcohol  (intracellular)
   Genes: MetaCyc_GHKF_856_MONOMER

121. MNXR22090_i, EC 2.3.1.84
   CoA + ethyl acetate <-> acetyl-CoA(4-) + ethanol  (intracellular)
   Genes: MetaCyc_GHKF_856_MONOMER

122. Acetyl-CoA:alcohol O-acetyltransferase (MNXR56834_i), EC 2.3.1.48, 2.3.1.84
   CoA + acetyl ester <-> acetyl-CoA(4-) + a primary alcohol  (intracellular)
   Genes: MetaCyc_GHKF_856_MONOMER
   KEGG R00627

123. phosphate-monoester phosphohydrolase (MNXR56440_i), EC 3.1.3.1, 3.1.3.2
   a primary alcohol + phosphate <-> phosphate monoester (0) + H2O  (intracellular)
   Genes: MetaCyc_GHKF_2595_MONOMER or MetaCyc_GHKF_3755_MONOMER or MetaCyc_GHKF_2639_MONOMER or MetaCyc_GHKF_2640_MONOMER
   KEGG R00626

124. Carboxylic-ester hydrolase (MNXR59173_i), EC 3.1.1.1
   H(+) + fatty acid anion + a primary alcohol <-> carboxylic ester + H2O  (intracellular)
   Genes: MetaCyc_GHKF_182_MONOMER or MetaCyc_GHKF_295_MONOMER
   KEGG R00630

125. MNXR63926_i, EC 1.11.1.15
   thioredoxin + alkyl hydroperoxide <-> thioredoxin disulfide + H2O + a primary alcohol  (intracellular)
   Genes: MetaCyc_GHKF_3032_MONOMER or MetaCyc_GHKF_3633_MONOMER

126. Glycerophosphodiester glycerophosphohydrolase (MNXR59196_i), EC 3.1.4.46
   H2O + glycerol 1-phosphodiester <-> H(+) + sn-glycerol 3-phosphate(2-) + a primary alcohol  (intracellular)
   Genes: MetaCyc_GHKF_993_MONOMER or MetaCyc_GHKF_2583_MONOMER
   KEGG R00857

127. MNXR62107_i, EC 1.8.1.-
   H2O + NAD(+) + a primary alcohol <-> H(+) + NADH(2-) + alkyl hydroperoxide  (intracellular)
   Genes: MetaCyc_GHKF_2474_MONOMER or MetaCyc_GHKF_2475_MONOMER

128. MNXR61450_i, EC 1.11.1.15
   [protein]-disulfide + H2O + a primary alcohol <-> alkyl hydroperoxide + 2 peptidyl-cysteine  (intracellular)
   Genes: MetaCyc_GHKF_3032_MONOMER

129. MNXR61487_i, EC 2.1.1.63
   a DNA containing 6-O-methylguanine + peptidyl-cysteine <-> DNA (without 6-O-methylguanine) + a protein-S-methyl-L-cysteine  (intracellular)
   Genes: MetaCyc_GHKF_1090_MONOMER

130. MNXR22918_i, EC 1.8.1.4
   H(+) + NADH(2-) + an [apo BCAA dehydrogenase E2 protein] N6-lipoyl-L-lysine <-> an [apo BCAA dehydrogenase E2 protein] N6-dihydrolipoyl-L-lysine + NAD(+)  (intracellular)

131. MNXR19382_i, EC 2.3.1.168
   isobutyryl-CoA + an [apo BCAA dehydrogenase E2 protein] N6-dihydrolipoyl-L-lysine <-> an [apo BCAA dehydrogenase E2 protein] N6-S-[2-methylpropanoyl]dihydrolipoyl-L-lysine + CoA  (intracellular)

132. MNXR61463_i, EC 1.2.4.4
   H(+) + 3-methyl-2-oxobutanoate + an [apo BCAA dehydrogenase E2 protein] N6-lipoyl-L-lysine <-> an [apo BCAA dehydrogenase E2 protein] N6-S-[2-methylpropanoyl]dihydrolipoyl-L-lysine + CO(2)  (intracellular)

133. MNXR62388_i, EC 2.3.1.180
   a 3-oxo-glutaryl-[acp] methyl ester + CoA + CO(2) <-> a malonyl-[acp] + malonyl-CoA methyl ester  (intracellular)
   Genes: MetaCyc_GHKF_2070_MONOMER or MetaCyc_GHKF_2972_MONOMER or MetaCyc_GHKF_3262_MONOMER

134. MNXR19386_i, EC 2.3.1.180
   CoA + CO(2) + an acetoacetyl-[acp] <-> acetyl-CoA(4-) + a malonyl-[acp]  (intracellular)
   Genes: MetaCyc_GHKF_2070_MONOMER or MetaCyc_GHKF_2972_MONOMER or MetaCyc_GHKF_3262_MONOMER

135. MNXR37790_i
   a 3-oxo-petroslinoyl-[acp] + CO(2) + holo-[acyl-carrier protein] <-> a Δ4-hexadecenoyl-[acp] + a malonyl-[acp]  (intracellular)

136. MNXR37931_i
   a cis-Δ3-decenoyl-[acp] + a malonyl-[acp] <-> a 3-oxo-cis-Δ5-dodecenoyl-[acp] + CO(2) + holo-[acyl-carrier protein]  (intracellular)

137. MNXR24130_i, EC 1.1.1.100
   H(+) + a 3-oxo-cis-Δ5-dodecenoyl-[acp] + NADPH <-> a 3R-hydroxy cis Δ5-dodecenoyl-[acp] + NADP(+)  (intracellular)
   Genes: MetaCyc_GHKF_2068_MONOMER

138. MNXR24131_i, EC 4.2.1.59
   a trans-Δ3-cis-Δ5-dodecenoyl-[acp] + H2O <-> a 3R-hydroxy cis Δ5-dodecenoyl-[acp]  (intracellular)

139. MNXR20967_i, EC 1.3.1.10
   H(+) + a trans-Δ3-cis-Δ7-tetradecenoyl-[acp] + NADPH <-> a cis-Δ7-tetradecenoyl-[acp] + NADP(+)  (intracellular)

140. MNXR37316_i, EC 2.3.1.41
   a 3-oxo-cis-Δ9-hexadecenoyl-[acp] + CO(2) + holo-[acyl-carrier protein] <-> a cis-Δ7-tetradecenoyl-[acp] + a malonyl-[acp]  (intracellular)

141. MNXR62017_i, EC 2.3.1.39
   H(+) + holo-[acyl-carrier protein] + malonyl-CoA <-> CoA + a malonyl-[acp]  (intracellular)
   Genes: MetaCyc_GHKF_2069_MONOMER

142. MNXR36778_i, EC 2.3.1.179
   a 3-oxo-cis-vaccenoyl-[acp] + CO(2) + holo-[acyl-carrier protein] <-> a palmitoleoyl-[acp] + a malonyl-[acp]  (intracellular)
   Genes: MetaCyc_GHKF_2066_MONOMER

143. MNXR37888_i, EC 3.1.2.14
   H2O + a palmitoleoyl-[acp] <-> H(+) + holo-[acyl-carrier protein] + palmitoleate  (intracellular)

144. MNXR63989_i, EC 2.3.1.181
   an octanoyl-[acp] + lipoylprotein <-> a [lipoyl-carrier protein] N6-octanoyl-L-lysine + holo-[acyl-carrier protein]  (intracellular)

145. MNXR62756_i, EC 2.3.1.-
   a [glycine-cleavage complex H protein] N6-octanoyl-L-lysine + lipoylprotein <-> a [lipoyl-carrier protein] N6-octanoyl-L-lysine + glycine cleavage system lipoyl carrier  (intracellular)